Cell wall biosynthesis in Streptococcus agalactiae str Gottschalk 998A
Subsystem of AGORA2 Streptococcus agalactiae str Gottschalk 998A, a genome-scale metabolic model of Streptococcus agalactiae str Gottschalk 998A, version 2.01. It holds 61 reactions and 35 genes.

- CMP + 2 H+ + Plasmenylethanolamine <-> 1-Alkenyl-2-acylglycerol + CDP-ethanolamine(1-) in the cytosol. R07384, encoded by SAG0215_RS118685 or mraY [WP_000480020.1].
- N-Acetyl-beta-D-mannosaminyl-1,4-N-acetyl-D- glucosaminyldiphosphoundecaprenol + 45 CDPglycerol <-> 45 CMP + 45 H+ + Prenol-45n teichoic acid in the cytosol. CDP-glycerol polyglycerophosphate glycerophosphotransferase, no gene assigned.
- 45 D-alanine + 45 ATP + Prenol-45n teichoic acid -> 45 AMP + 45 H2O + 45 Diphosphate + Prenol-45n teichoic acid-alanine substituted in the cytosol. D-alanine-polyphosphoribitol ligase, encoded by SAG0215_RS112155 and (SAG0215_RS112160 or dltC [WP_000351975.1]) and SAG0215_RS112150 and SAG0215_RS112165.
- Peptidoglycan polymer (n-1 subunits) + Prenol-45n teichoic acid-alanine substituted <-> glycerol teichoic acid (n=45), linked, D-ala substituted + Undecaprenyl phosphate in the cytosol. Teichoic acid D-alanine substituted export, no gene assigned.
- UDP-N-acetyl-alpha-D-glucosamine(2-) + Undecaprenyl phosphate -> UMP + Undecaprenyl diphospho N-acetyl-glucosamine in the cytosol. UDP-N-acetylglucosamine:undecaprenylphosphate N-acetylglucosamine -1-phosphate transferase (EC 2.7.8.33), encoded by SAG0215_RS118145.
- H2O + 30 UDP-N-acetyl-D-galactosamine(2-) + 30 UDPglucose <-> minor teichoic acid (acetylgalactosamine glucose phosphate, n=30) + 30 UDP + 30 UMP in the cytosol. Minor teichoic acid synthesis (n=30), no gene assigned.
- UDP-N-acetylmuramoyl-L-alanyl-gamma-D-glutamyl-L-lysyl-D-alanyl-D-alanine + Undecaprenyl phosphate -> Undecaprenyl-diphospho-N-acetylmuramoyl-L-alanyl-gamma-D-glutamyl-L-lysyl-D-alanyl-D-alanine + UMP in the cytosol. phospho-N-acetylmuramoyl-pentapeptide-transferase (gamma-glutamate) (EC 2.7.8.13), encoded by SAG0215_RS118685 or mraY [WP_000480020.1].
- Undecaprenyl-diphospho-N-acetylmuramoyl-L-alanyl-gamma-D-glutamyl-L-lysyl-D-alanyl-D-alanine + UDP-N-acetyl-alpha-D-glucosamine(2-) -> H+ + Undecaprenyl-diphospho-N-acetylmuramoyl-(N-acetylglucosamine)-L-alanyl-gamma-D-glutamyl-L-lysyl-D-alanyl-D-alanine + UDP in the cytosol. UDP-N-acetylglucosamine-N-acetylmuramyl-(pentapeptide)pyrophosphoryl-undecaprenol N-acetylglucosamine transferase (EC 2.4.1.227), encoded by SAG0215_RS114010 or QOR44_RS02635 [WP_000516700.1].
- ATP + Ammonium + Undecaprenyl-diphospho-N-acetylmuramoyl-(N-acetylglucosamine)-L-alanyl-gamma-D-glutamyl-L-lysyl-D-alanyl-D-alanine -> ADP + H+ + phosphate + Undecaprenyl-diphospho-N-acetylmuramoyl-(N-acetylglucosamine)-L-alanyl-D-isoglutaminyl-L-lysyl-D-alanyl-D-alanine in the cytosol. glutamine synthetase (uaaGgla) (EC 6.3.1.2), encoded by SAG0215_RS112285.
- Undecaprenyl phosphate + UDP-N-acetylmuramoyl-L-alanyl-D-glutamyl-meso-2,6-diaminopimeloyl-D-alanyl-D-alanine -> Undecaprenyl-diphospho-N-acetylmuramoyl-L-alanyl-D-glutamyl-meso-2,6-diaminopimeloyl-D-alanyl-D-alanine + UMP in the cytosol. phospho-N-acetylmuramoyl-pentapeptide-transferase (meso-2,6-diaminopimelate) (EC 2.7.8.13), encoded by SAG0215_RS118685 or mraY [WP_000480020.1].
- UDP-N-acetyl-alpha-D-glucosamine(2-) + Undecaprenyl-diphospho-N-acetylmuramoyl-L-alanyl-D-glutamyl-meso-2,6-diaminopimeloyl-D-alanyl-D-alanine -> H+ + Undecaprenyl-diphospho-N-acetylmuramoyl-(N-acetylglucosamine)-L-ala-D-glu-meso-2,6-diaminopimeloyl-D-ala-D-ala + UDP in the cytosol. UDP-N-acetylglucosamine-N-acetylmuramyl-(pentapeptide)pyrophosphoryl-undecaprenol N-acetylglucosamine transferase (EC 2.4.1.227), encoded by QOR44_RS02635 [WP_000516700.1] or SAG0215_RS114010.
- ATP + Ammonium + Undecaprenyl-diphospho-N-acetylmuramoyl-(N-acetylglucosamine)-L-ala-D-glu-meso-2,6-diaminopimeloyl-D-ala-D-ala -> ADP + H+ + phosphate + Undecaprenyl-diphospho-N-acetylmuramoyl-(N-acetylglucosamine)-L-alanyl-D-glutaminyl-meso-2,6-diaminopimeloyl-D-alanyl-D-alanine in the cytosol. glutamine synthetase (uaagmda) (EC 6.3.1.2), encoded by SAG0215_RS112285.
- Peptidoglycan polymer (n-1 subunits) + H+ + Undecaprenyl-diphospho-N-acetylmuramoyl-(N-acetylglucosamine)-L-ala-D-glu-meso-2,6-diaminopimeloyl-D-ala-D-ala -> Peptidoglycan polymer (n subunits) + CO2 + Undecaprenyl diphosphate in the cytosol. Peptidoglycan subunit synthesis, encoded by SAG0215_RS118635 or SAG0215_RS113200 or SAG0215_RS114760.
- H2O + Undecaprenyl diphosphate -> H+ + phosphate + Undecaprenyl phosphate in the cytosol. undecaprenyl-diphosphatase (EC 3.6.1.27), encoded by SAG0215_RS118135 or WP_000905325.1.
- Peptidoglycan polymer (n-1 subunits) + Prenol-45n teichoic acid-glucose substituted <-> glycerol teichoic acid (n=45), linked, glucose substituted + Undecaprenyl phosphate in the cytosol. Teichoic acid glucose substituted export, no gene assigned.
- Peptidoglycan polymer (n-1 subunits) + Prenol-45n teichoic acid <-> glycerol teichoic acid (n=45), linked, unsubstituted + Undecaprenyl phosphate in the cytosol. Teichoic acid unsubstituted export, no gene assigned.
- Prenol-45n teichoic acid + 45 UDPglucose <-> 45 H+ + Prenol-45n teichoic acid-glucose substituted + 45 UDP in the cytosol. Polyglycerol-phosphate alpha-glucosyltransferase, no gene assigned.
- Ethanolamine -> Acetaldehyde + Ammonium in the cytosol. Ethanolamine ammonia-lyase (EC 4.3.1.7), encoded by SAG0215_RS119270 or WP_000572890.1.
- Acetyl-CoA + D-Glucosamine 1-phosphate -> N-Acetyl-D-glucosamine 1-phosphate + CoA + H+ in the cytosol. glucosamine-1-phosphate N-acetyltransferase (EC 2.3.1.157), encoded by 1105241.3.855_5_4.peg.
- ATP + Ammonium + Undecaprenyl-diphospho-N-acetylmuramoyl-(N-acetylglucosamine)-L-alanyl-D-glutamyl-L-lysyl-D-alanyl-D-alanine -> ADP + H+ + phosphate + Undecaprenyl-diphospho-N-acetylmuramoyl-(N-acetylglucosamine)-L-alanyl-D-glutaminyl-L-lysyl-D-alanyl-D-alanine in the cytosol. glutamine synthetase (uaaAgld) (EC 6.3.1.2), encoded by SAG0215_RS112285.
- Glycerol 3-phosphate + fa6coa,Iso-C16:0 CoA Isohexadecanoyl-CoA <-> 1-hexadecanoyl-sn-glycerol 3-phosphate + CoA in the cytosol. Hexadecanoyl(palmitoyl)-glycerol-3-phosphate O-acyltransferase, encoded by WP_001021324.1 or (SAG0215_RS120545 and SAG0215_RS119300).
- 1,2-Diisoheptadecanoyl-sn-glycerol + UDPglucose <-> H+ + Monoglucosyl-1,2 diisoheptadecanoylglycerol + UDP in the cytosol. isoheptadecanoyl-UDP-glucosyltransferase (monoglucosyl), no gene assigned.
- Monoglucosyl-1,2 diisoheptadecanoylglycerol + UDPglucose <-> Diglucosyl-1,2 diisoheptadecanoylglycerol + H+ + UDP in the cytosol. isoheptadecanoyl-UDP-glucosyltransferase (diglucosyl), no gene assigned.
- 24 CDPglycerol + Diglucosyl-1,2 diisoheptadecanoylglycerol <-> 24 CMP + 24 H+ + Isoheptadecanoyllipoteichoic acid (n=24), linked, unsubstituted in the cytosol. isoheptadecanoyl-lipoteichoic acid synthesis (n=24), linked, unsubstituted (EC 2.7.8.12), no gene assigned.
- Isoheptadecanoyllipoteichoic acid (n=24), linked, unsubstituted + 24 UDPglucose <-> 24 H+ + Isoheptadecanoyllipoteichoic acid (n=24), linked, glucose substituted + 24 UDP in the cytosol. Isoheptadecanoyl-lipoteichoic acid synthesis n=24 linked glucose substituted, no gene assigned.
- 24 D-alanine + 24 ATP + Isoheptadecanoyllipoteichoic acid (n=24), linked, unsubstituted -> 24 AMP + 24 H2O + Isoheptadecanoyllipoteichoic acid (n=24), linked, D-alanine substituted + 24 Diphosphate in the cytosol. Isoheptadecanoyl-lipoteichoic acid synthesis n=24 unlinked D-alanine substituted, encoded by SAG0215_RS112165.
- Isoheptadecanoyllipoteichoic acid (n=24), linked, unsubstituted + 24 UDP-N-acetyl-alpha-D-glucosamine(2-) <-> 24 H+ + Isoheptadecanoyllipoteichoic acid (n=24), linked, N-acetyl-D-glucosamine + 24 UDP in the cytosol. isoheptadecanoyl-lipoteichoic acid synthesis (n=24), linked, N-acetylglucosamine substituted (EC 2.7.8.-), encoded by SAG0215_RS118145.
- D-Glucosamine 1-phosphate <-> D-Glucosamine 6-phosphate in the cytosol. phosphoglucosamine mutase (EC 5.4.2.10), encoded by 1105241.3.1209_3.peg.
- Glycerol 3-phosphate + Stearoyl-CoA (n-C18:0CoA) -> 1-octadecanoyl-sn-glycerol 3-phosphate + CoA in the cytosol. Stearoyl-glycerol-3-phosphate O-acyltransferase, encoded by WP_001021324.1 or (SAG0215_RS120545 and SAG0215_RS119300).
- 1,2-Diacyl-sn-glycerol (dioctadecanoyl, n-C18:0) + UDPglucose -> H+ + Monoglucosyl-1,2 distearoylglycerol + UDP in the cytosol. Stearoyl-UDP-glucosyltransferase monoglucosyl, no gene assigned.
- Monoglucosyl-1,2 distearoylglycerol + UDPglucose -> Diglucosyl-1,2 distearoylglycerol + H+ + UDP in the cytosol. Stearoyl-UDP-glucosyltransferase diglucosyl, no gene assigned.
- 24 CDPglycerol + Diglucosyl-1,2 distearoylglycerol <-> 24 CMP + 24 H+ + Stearoyllipoteichoic acid (n=24), linked, unsubstituted in the cytosol. stearoyl-lipoteichoic acid synthesis (n=24), linked, unsubstituted (EC 2.7.8.12), no gene assigned.
- Stearoyllipoteichoic acid (n=24), linked, unsubstituted + 24 UDPglucose <-> 24 H+ + Stearoyllipoteichoic acid (n=24), linked, glucose substituted + 24 UDP in the cytosol. Stearoyl-lipoteichoic acsd synthesis n=24 linked glucose substituted, no gene assigned.
- 24 D-alanine + 24 ATP + Stearoyllipoteichoic acid (n=24), linked, unsubstituted -> 24 AMP + 24 H2O + 24 Diphosphate + Stearoyllipoteichoic acid (n=24), linked, D-alanine substituted in the cytosol. Stearoyl-lipoteichoic acid synthesis n=24 unlinked D-alanine substituted, encoded by SAG0215_RS112165.
- Stearoyllipoteichoic acid (n=24), linked, unsubstituted + 24 UDP-N-acetyl-alpha-D-glucosamine(2-) <-> 24 H+ + Stearoyllipoteichoic acid (n=24), linked, N-acetyl-D-glucosamine + 24 UDP in the cytosol. stearoyl-lipoteichoic acid synthesis (n=24), linked, N-acetylglucosamine substituted (EC 2.7.8.-), encoded by SAG0215_RS118145.
- Glycerol 3-phosphate + Tetradecanoyl-CoA (n-C14:0CoA) <-> 1-tetradecanoyl-sn-glycerol 3-phosphate + CoA in the cytosol. Tetradecanoyl-CoA(myristoyl)-glycerol-3-phosphate O-acyltransferase, encoded by WP_001021324.1 or (SAG0215_RS119300 and SAG0215_RS120545).
- dTDP-4-dehydro-6-deoxy-alpha-D-glucose(2-) -> dTDP-4-dehydro-6-deoxy-L-mannose(2-) in the cytosol. DTDP-4-Dehydrorhamnose 3, 5-Epimerase (EC 5.1.3.13), encoded by SAG0215_RS118970 or WP_000139158.1.
- 24 CDPglycerol + Diglucosyl-1,2 dianteisoheptadecanoylglycerol <-> Anteisoheptadecanoyllipoteichoic acid (n=24), linked, unsubstituted + 24 CMP + 24 H+ in the cytosol. anteisoheptadecanoyl-lipoteichoic acid synthesis (n=24), linked, unsubstituted (EC 2.7.8.12), no gene assigned.
- Anteisoheptadecanoyllipoteichoic acid (n=24), linked, unsubstituted + 24 UDPglucose <-> Anteisoheptadecanoyllipoteichoic acid (n=24), linked, glucose substituted + 24 H+ + 24 UDP in the cytosol. Anteisoheptadecanoyl-lipoteichoic acid synthesis n=24 linked glucose substituted, no gene assigned.
- Anteisoheptadecanoyllipoteichoic acid (n=24), linked, unsubstituted + 24 D-alanine + 24 ATP -> Anteisoheptadecanoyllipoteichoic acid (n=24), linked, D-alanine substituted + 24 AMP + 24 H2O + 24 Diphosphate in the cytosol. Anteisoheptadecanoyl-lipoteichoic acid synthesis n=24 unlinked D-alanine substituted, encoded by SAG0215_RS112165.
- Anteisoheptadecanoyllipoteichoic acid (n=24), linked, unsubstituted + 24 UDP-N-acetyl-alpha-D-glucosamine(2-) <-> Anteisoheptadecanoyllipoteichoic acid (n=24), linked, N-acetyl-D-glucosamine + 24 H+ + 24 UDP in the cytosol. anteisoheptadecanoyl-lipoteichoic acid synthesis (n=24), linked, N-acetylglucosamine substituted (EC 2.7.8.-), encoded by SAG0215_RS118145.
- 24 D-alanine + 24 ATP + Myristoyllipoteichoic acid (n=24), linked, unsubstituted -> 24 AMP + 24 H2O + Myristoyllipoteichoic acid (n=24), linked, D-alanine substituted + 24 Diphosphate in the cytosol. Myristoyl-lipoteichoic acid synthesis n=24 unlinked D-alanine substituted, encoded by SAG0215_RS112165.
- 24 D-alanine + 24 ATP + Palmitoyllipoteichoic acid (n=24), linked, unsubstituted -> 24 AMP + 24 H2O + Palmitoyllipoteichoic acid (n=24), linked, D-alanine substituted + 24 Diphosphate in the cytosol. Palmitoyl-lipoteichoic acid synthesis n=24 unlinked D-alanine substituted, encoded by SAG0215_RS112165.
- Anteisopentadecanoyllipoteichoic acid (n=24), linked, unsubstituted + 24 D-alanine + 24 ATP -> Anteisopentadecanoyllipoteichoic acid (n=24), linked, D-alanine substituted + 24 AMP + 24 H2O + 24 Diphosphate in the cytosol. Anteisopentadecanoyl-lipoteichoic acid synthesis n=24 unlinked D-alanine substituted, encoded by SAG0215_RS112165.
- 24 D-alanine + 24 ATP + Isotetradecanoyllipoteichoic acid (n=24), linked, unsubstituted -> 24 AMP + 24 H2O + Isotetradecanoyllipoteichoic acid (n=24), linked, D-alanine substituted + 24 Diphosphate in the cytosol. Isotetradecanoyl-lipoteichoic acid synthesis n=24 unlinked D-alanine substituted, encoded by SAG0215_RS112165.
- 24 D-alanine + 24 ATP + Isopentadecanoyllipoteichoic acid (n=24), linked, unsubstituted -> 24 AMP + 24 H2O + Isopentadecanoyllipoteichoic acid (n=24), linked, D-alanine substituted + 24 Diphosphate in the cytosol. Isopentadecanoyl-lipoteichoic acid synthesis n=24 unlinked D-alanine substituted, encoded by SAG0215_RS112165.
- 24 D-alanine + 24 ATP + Isohexadecanoyllipoteichoic acid (n=24), linked, unsubstituted -> 24 AMP + 24 H2O + Isohexadecanoyllipoteichoic acid (n=24), linked, D-alanine substituted + 24 Diphosphate in the cytosol. Isohexadecanoyl-lipoteichoic acid synthesis n=24 unlinked D-alanine substituted, encoded by SAG0215_RS112165.
- Myristoyllipoteichoic acid (n=24), linked, unsubstituted + 24 UDP-N-acetyl-alpha-D-glucosamine(2-) <-> 24 H+ + Myristoyllipoteichoic acid (n=24), linked, N-acetyl-D-glucosamine + 24 UDP in the cytosol. myristoyl-lipoteichoic acid synthesis (n=24), linked, N-acetylglucosamine substituted (EC 2.7.8.-), encoded by SAG0215_RS118145.
- Palmitoyllipoteichoic acid (n=24), linked, unsubstituted + 24 UDP-N-acetyl-alpha-D-glucosamine(2-) <-> 24 H+ + Palmitoyllipoteichoic acid (n=24), linked, N-acetyl-D-glucosamine + 24 UDP in the cytosol. palmitoyl-lipoteichoic acid synthesis (n=24), linked, N-acetylglucosamine substituted (EC 2.7.8.-), encoded by SAG0215_RS118145.
- Anteisopentadecanoyllipoteichoic acid (n=24), linked, unsubstituted + 24 UDP-N-acetyl-alpha-D-glucosamine(2-) <-> Anteisopentadecanoyllipoteichoic acid (n=24), linked, N-acetyl-D-glucosamine + 24 H+ + 24 UDP in the cytosol. anteisopentadecanoyl-lipoteichoic acid synthesis (n=24), linked, N-acetylglucosamine substituted (EC 2.7.8.-), encoded by SAG0215_RS118145.
- Isotetradecanoyllipoteichoic acid (n=24), linked, unsubstituted + 24 UDP-N-acetyl-alpha-D-glucosamine(2-) <-> 24 H+ + Isotetradecanoyllipoteichoic acid (n=24), linked, N-acetyl-D-glucosamine + 24 UDP in the cytosol. isotetradecanoyl-lipoteichoic acid synthesis (n=24), linked, N-acetylglucosamine substituted (EC 2.7.8.-), encoded by SAG0215_RS118145.
- Isopentadecanoyllipoteichoic acid (n=24), linked, unsubstituted + 24 UDP-N-acetyl-alpha-D-glucosamine(2-) <-> 24 H+ + Isopentadecanoyllipoteichoic acid (n=24), linked, N-acetyl-D-glucosamine + 24 UDP in the cytosol. isopentadecanoyl-lipoteichoic acid synthesis (n=24), linked, N-acetylglucosamine substituted (EC 2.7.8.-), encoded by SAG0215_RS118145.
- Isohexadecanoyllipoteichoic acid (n=24), linked, unsubstituted + 24 UDP-N-acetyl-alpha-D-glucosamine(2-) <-> 24 H+ + Isohexadecanoyllipoteichoic acid (n=24), linked, N-acetyl-D-glucosamine + 24 UDP in the cytosol. isohexadecanoyl-lipoteichoic acid synthesis (n=24), linked, N-acetylglucosamine substituted (EC 2.7.8.-), encoded by SAG0215_RS118145.
- H+ + NADPH + UDP-N-acetyl-3-O-(1-carboxyvinyl)-D-glucosamine -> NADP+ + UDP-N-acetylmuramate in the cytosol. UDP-N-acetylenolpyruvoylglucosamine reductase (EC 1.1.1.158), encoded by SAG0215_RS120300 or murB [WP_000598027.1].
- L-alanine + ATP + UDP-N-acetylmuramate -> ADP + H+ + phosphate + UDP-N-acetylmuramoyl-L-alanine in the cytosol. UDP-N-acetylmuramoyl-L-alanine synthetase (EC 6.3.2.8), encoded by SAG0215_RS112605.
- ATP + D-Glutamate + UDP-N-acetylmuramoyl-L-alanine -> ADP + H+ + phosphate + UDP-N-acetylmuramoyl-L-alanyl-D-glutamate in the cytosol. UDP-N-acetylmuramoyl-L-alanyl-D-glutamate synthetase (EC 6.3.2.9), encoded by WP_000849675.1 or SAG0215_RS114005.
- ATP + L-lysine + UDP-N-acetylmuramoyl-L-alanyl-D-glutamate <-> ADP + H+ + phosphate + UDP-N-acetylmuramoyl-L-alanyl-alpha-D-glutamyl-L-lysine in the cytosol. UDP-N-acetylmuramoyl-L-alanyl-D-glutamate:L-lysine ligase, encoded by SAG0215_RS117755 or WP_000412413.1.
- meso-2,6-Diaminoheptanedioate + ATP + UDP-N-acetylmuramoyl-L-alanyl-D-glutamate -> ADP + H+ + phosphate + UDP-N-acetylmuramoyl-L-alanyl-D-gamma-glutamyl-meso-2,6-diaminopimelate in the cytosol. UDP-N-acetylmuramoyl-L-alanyl-D-glutamyl-meso-2,6-diaminopimelate synthetase (EC 6.3.2.13), no gene assigned.
- D-Alanyl-D-alanine + ATP + UDP-N-acetylmuramoyl-L-alanyl-D-gamma-glutamyl-meso-2,6-diaminopimelate -> ADP + H+ + phosphate + UDP-N-acetylmuramoyl-L-alanyl-D-glutamyl-meso-2,6-diaminopimeloyl-D-alanyl-D-alanine in the cytosol. UDP-N-acetylmuramoyl-L-alanyl-D-glutamyl-meso-2,6-diaminopimeloyl-D-alanyl-D-alanine synthetase (EC 6.3.2.15), no gene assigned.
- Farnesyl diphosphate + 8 Isopentenyl diphosphate -> 8 Diphosphate + Undecaprenyl diphosphate in the cytosol. Undecaprenyl diphosphate synthase (EC 2.5.1.31), encoded by SAG0215_RS111615.
- 2-Octaprenyl-6-methoxy-1,4-benzoquinone + S-Adenosyl-L-methionine -> 2-Octaprenyl-3-methyl-6-methoxy-1,4-benzoquinone + S-Adenosyl-L-homocysteine + H+ in the cytosol. URFGTT (EC 2.1.1.-), encoded by 1105241.3.1601_13.peg or 1105241.3.1603_13.peg.